AGORA2 Escherichia coli FRIK1990: Nucleotide interconversion
Organism: Escherichia coli FRIK1990
86 reactions and 72 genes.

1. 2,3-Cyclic UMP 3-nucleotidohydrolase, EC 3.1.4.16
   2,3-cyclic UMP(1-) + Water -> 3-UMP(2-) + proton  (cytosol)
   Genes: ECFRIK1990_RS27310
   MetaNetX MNXR34

2. 2,3-Cyclic CMP 3-nucleotidohydrolase, EC 3.1.4.16
   2,3-Cyclic CMP + Water -> 3-cmp + proton  (cytosol)
   Genes: ECFRIK1990_RS27310
   MetaNetX MNXR35

3. 2,3-Cyclic AMP 3-nucleotidohydrolase, EC 3.1.4.16
   2,3-Cyclic AMP + Water -> 3-AMP(2-) + proton  (cytosol)
   Genes: ECFRIK1990_RS27310
   MetaNetX MNXR36

4. 2,3-Cyclic GMP 3-nucleotidohydrolase, EC 3.1.4.16
   2,3-Cyclic GMP + Water -> 3-GMP + proton  (cytosol)
   Genes: ECFRIK1990_RS27310
   MetaNetX MNXR37

5. Adenylate Kinase, EC 2.7.4.3
   AMP + ATP <-> 2 ADP  (cytosol)
   Genes: 1005478.3.514_17.peg
   Rhea 12976; KEGG R00127; MetaNetX MNXR95450

6. Adentylate Kinase (GTP), EC 2.7.4.10, 2.7.4.4
   AMP + GTP <-> ADP + GDP  (cytosol)
   Genes: 1005478.3.514_17.peg
   MetaNetX MNXR95452

7. Adenylate Cyclase, EC 4.6.1.1
   ATP -> 3,5-cyclic AMP(1-) + Diphosphate  (cytosol)
   Genes: (WP_000281680.1 or ECFRIK1990_RS25030 or ECFRIK1990_RS20780) or (WP_000281680.1 or ECFRIK1990_RS25030 or ECFRIK1990_RS20780)
   Rhea 15392; KEGG R00089; MetaNetX MNXR95444

8. 3, 5-Cyclic-Nucleotide Phosphodiesterase, EC 3.1.4.17, 3.1.4.53
   3,5-cyclic AMP(1-) + Water -> AMP + proton  (cytosol)
   Genes: ECFRIK1990_RS20685
   Rhea 25280; KEGG R00191; MetaNetX MNXR95886

9. ADPribose Diphosphatase, EC 3.6.1.13
   ADPribose + Water -> AMP + 2 proton + alpha-D-Ribose 5-phosphate  (cytosol)
   Genes: ECFRIK1990_RS20695 or WP_000917117.1
   MetaNetX MNXR95480

10. AMP nucleosidase, EC 3.2.2.4
   AMP + Water -> Adenine + alpha-D-Ribose 5-phosphate  (cytosol)
   Genes: WP_001060244.1 or ECFRIK1990_RS14175
   MetaNetX MNXR68363

11. adenine deaminase, EC 3.5.4.2
   Adenine + Water + proton -> Hypoxanthine + Ammonium  (cytosol)
   Genes: ECFRIK1990_RS24285 or WP_001065705.1
   Rhea 23691; KEGG R01244; MetaNetX MNXR95443

12. hypoxanthine dehydrogenase, EC 1.17.1.4
   Water + Hypoxanthine + Nicotinamide adenine dinucleotide -> proton + Nicotinamide adenine dinucleotide - reduced + Xanthine  (cytosol)
   Genes: ECFRIK1990_RS01660 or ECFRIK1990_RS19765 or ECFRIK1990_RS19770 or ECFRIK1990_RS19775
   Rhea 24673; KEGG R01768; MetaNetX MNXR100747

13. Purine-Nucleoside Phosphorylase (Xanthosine), EC 2.4.2.-, 2.4.2.1
   hydrogenphosphate + xanthosine <-> alpha-D-Ribose 1-phosphate + Xanthine  (cytosol)
   Genes: ECFRIK1990_RS28180 or WP_000224877.1
   Rhea 27641; KEGG R02297; MetaNetX MNXR103349

14. Purine-Nucleoside Phosphorylase (Adenosine), EC 2.4.2.1
   Adenosine + hydrogenphosphate <-> Adenine + alpha-D-Ribose 1-phosphate  (cytosol)
   Genes: ECFRIK1990_RS28180 or WP_000224877.1
   Rhea 27645; KEGG R01561; MetaNetX MNXR103343

15. Ap4A hydrolase, EC 3.6.1.41
   P(1),P(4)-bis(5-adenosyl) tetraphosphate(4-) + Water -> 2 ADP + 2 proton  (cytosol)
   Genes: ECFRIK1990_RS00165
   MetaNetX MNXR734

16. 3, 5-Bisphosphate Nucleotidase, EC 3.1.3.7, 3.1.3.97
   Water + adenosine 3,5-bismonophosphate(4-) -> AMP + hydrogenphosphate  (cytosol)
   Genes: ECFRIK1990_RS27315
   Rhea 10043; KEGG R00188; MetaNetX MNXR96321

17. 3,5-Cyclic-nucleotide 5-nucleotidohydrolase
   3,5-Cyclic nucleotide + Water <-> Nucleoside 5-phosphate  (cytosol)
   Genes: ECFRIK1990_RS20685

18. ATPcytidine 5-Phosphotransferase, EC 2.7.1.213, 2.7.1.48
   ATP + Cytidine -> ADP + CMP + proton  (cytosol)
   Genes: ECFRIK1990_RS14995 or WP_001295424.1 or (WP_000808390.1 or ECFRIK1990_RS19330)
   Rhea 24677; KEGG R00513; MetaNetX MNXR97041

19. cytidine kinase (GTP), EC 2.7.1.213, 2.7.1.48
   Cytidine + GTP -> CMP + GDP + proton  (cytosol)
   Genes: ECFRIK1990_RS14995 or WP_001295424.1 or (ECFRIK1990_RS19330 or WP_000808390.1)
   Rhea 28165; KEGG R00517; MetaNetX MNXR97042

20. Cytidylate Kinase (CMP), EC 2.7.4.14, 2.7.4.25
   ATP + CMP <-> ADP + CDP  (cytosol)
   Genes: WP_000125016.1 or ECFRIK1990_RS05540
   Rhea 11603; KEGG R00512; MetaNetX MNXR97047

21. adenylate kinase (CTP)
   AMP + CTP <-> ADP + CDP  (cytosol)
   Genes: 1005478.3.514_17.peg

22. Nucleoside-Diphosphate Kinase (ATP:CDP), EC 2.7.4.6
   ATP + CDP <-> ADP + CTP  (cytosol)
   Genes: ECFRIK1990_RS17875 or WP_000963837.1
   Rhea 25240; KEGG R00570; MetaNetX MNXR101936

23. dCTP deaminase, EC 3.5.4.13
   CTP + Water + proton -> Ammonium + UTP  (cytosol)
   Genes: ECFRIK1990_RS14990 or WP_001234777.1
   MetaNetX MNXR82167

24. CTP Synthase (NH3), EC 6.3.4.2
   ATP + Ammonium + UTP -> ADP + CTP + 2 proton + hydrogenphosphate  (cytosol)
   Genes: ECFRIK1990_RS19210 or (WP_000207678.1 or ECFRIK1990_RS21410)
   Rhea 16600; KEGG R00571; MetaNetX MNXR96944

25. ribonucleoside-triphosphate reductase (CTP), EC 1.17.4.2
   CTP + Reduced thioredoxin -> dCTP + Water + Oxidized thioredoxin  (cytosol)
   Genes: ECFRIK1990_RS27430
   KEGG R02022; MetaNetX MNXR104076

26. adenylate kinase (dCTP)
   AMP + dCTP <-> ADP + dCDP  (cytosol)
   Genes: 1005478.3.514_17.peg

27. Cytidylate Kinase (dCMP), EC 2.7.4.13, 2.7.4.14, 2.7.4.25
   ATP + dCMP <-> ADP + dCDP  (cytosol)
   Genes: WP_000125016.1 or ECFRIK1990_RS05540
   Rhea 25097; KEGG R01665; MetaNetX MNXR97053

28. Nucleoside-Diphosphate Kinase (ATP:dCDP), EC 2.7.4.6
   ATP + dCDP <-> ADP + dCTP  (cytosol)
   Genes: ECFRIK1990_RS17875 or WP_000963837.1
   Rhea 27681; KEGG R02326; MetaNetX MNXR101939

29. dCTP deaminase, EC 3.5.4.13
   dCTP + Water + proton -> dUTP + Ammonium  (cytosol)
   Genes: WP_001234777.1 or ECFRIK1990_RS14990
   Rhea 22683; KEGG R02325; MetaNetX MNXR97201

30. adenylate kinase (dUTP)
   AMP + dUTP <-> ADP + dUDP  (cytosol)
   Genes: 1005478.3.514_17.peg

31. Nucleoside-Diphosphate Kinase (ATP:dUDP), EC 2.7.4.6
   ATP + dUDP <-> ADP + dUTP  (cytosol)
   Genes: ECFRIK1990_RS17875 or WP_000963837.1
   Rhea 28585; KEGG R02331; MetaNetX MNXR101938

32. ATP:dUMP Phosphotransferase, EC 3.2.1.18
   ATP + dUMP <-> ADP + dUDP  (cytosol)
   Genes: ECFRIK1990_RS26690 or WP_001301691.1 or ECFRIK1990_RS23905
   MetaNetX MNXR70065

33. UTPcytidine 5-phosphotransferase, EC 2.7.1.48
   Cytidine + UTP -> CMP + proton + UDP  (cytosol)
   Genes: ECFRIK1990_RS14995 or WP_001295424.1 or (WP_000808390.1 or ECFRIK1990_RS19330)
   MetaNetX MNXR73672

34. Nucleoside-Diphosphate Kinase (ATP:UDP), EC 2.7.4.6
   ATP + UDP <-> ADP + UTP  (cytosol)
   Genes: 1005478.3.3175_16.peg
   Rhea 25101; KEGG R00156; MetaNetX MNXR101935

35. ribonucleoside-triphosphate reductase (UTP), EC 1.17.4.2
   Reduced thioredoxin + UTP -> dUTP + Water + Oxidized thioredoxin  (cytosol)
   Genes: ECFRIK1990_RS27430
   KEGG R02023; MetaNetX MNXR104079

36. Uridine triphosphate:AMP phosphotransferase, EC 2.7.4.10
   AMP + UTP <-> ADP + UDP  (cytosol)
   Genes: 1005478.3.514_17.peg
   MetaNetX MNXR73615

37. Ribonucleoside-Diphosphate Reductase (CDP), EC 1.17.4.1
   CDP + Reduced thioredoxin -> dCDP + Water + Oxidized thioredoxin  (cytosol)
   Genes: ECFRIK1990_RS16170 or (ECFRIK1990_RS18670 and ECFRIK1990_RS18660 and ECFRIK1990_RS18665) or ECFRIK1990_RS16165
   KEGG R02024; MetaNetX MNXR104064

38. Deoxyguanylate Kinase (dGMP:ATP), EC 2.7.4.12, 2.7.4.13, 2.7.4.8
   ATP + dGMP <-> ADP + dGDP  (cytosol)
   Genes: (ECFRIK1990_RS26690 or WP_001301691.1 or ECFRIK1990_RS23905) or (ECFRIK1990_RS26690 or WP_001301691.1 or ECFRIK1990_RS23905)
   Rhea 12700; KEGG R02090; MetaNetX MNXR97320

39. adenylate kinase (dGTP)
   AMP + dGTP <-> ADP + dGDP  (cytosol)
   Genes: 1005478.3.514_17.peg

40. Nucleoside-Diphosphate Kinase (ATP:dGDP), EC 2.7.4.6
   ATP + dGDP <-> ADP + dGTP  (cytosol)
   Genes: ECFRIK1990_RS17875 or WP_000963837.1
   Rhea 27693; KEGG R01857; MetaNetX MNXR96118

41. Nucleoside triphosphate tripolyhydrolase, EC 3.1.5.1
   dGTP + Water -> Deoxyguanosine + triphosphate(5-)  (cytosol)
   Genes: WP_000057080.1
   MetaNetX MNXR69563

42. adenylate kinase (Inorganic triphosphate), EC 2.7.4.3
   AMP + triphosphate(5-) <-> ADP + Diphosphate  (cytosol)
   Genes: WP_001220233.1 or ECFRIK1990_RS02735
   MetaNetX MNXR480

43. Deoxyuridine Kinase (ATP:Deoxyuridine), EC 2.7.1.145, 2.7.1.21
   ATP + Deoxyuridine -> ADP + dUMP + proton  (cytosol)
   Genes: (WP_000068079.1 or ECFRIK1990_RS08980) or WP_001173673.1
   Rhea 28209; KEGG R02099; MetaNetX MNXR97817

44. Thymidylate Synthase, EC 2.1.1.45
   dUMP + 5,10-Methylenetetrahydrofolate -> 7,8-Dihydrofolate + dTMP  (cytosol)
   Genes: 1005478.3.3482_20.peg
   KEGG R02101; MetaNetX MNXR104889

45. DTMP Kinase, EC 2.7.4.12, 2.7.4.13, 2.7.4.9
   ATP + dTMP -> ADP + dTDP  (cytosol)
   Genes: ECFRIK1990_RS07620 or WP_001256997.1
   Rhea 13520; KEGG R02094; MetaNetX MNXR97804

46. adenylate kinase (dTTP)
   AMP + dTTP <-> ADP + dTDP  (cytosol)
   Genes: 1005478.3.514_17.peg

47. Nucleoside-Diphosphate Kinase (ATP:dTDP), EC 2.7.4.6
   ATP + dTDP <-> ADP + dTTP  (cytosol)
   Genes: ECFRIK1990_RS17875 or WP_000963837.1
   Rhea 27685; KEGG R02093; MetaNetX MNXR101937

48. Deoxyuridine Phosphorylase, EC 2.4.2.1, 2.4.2.2, 2.4.2.3, 2.4.2.4
   Deoxyuridine + hydrogenphosphate <-> 2-Deoxy-D-ribose 1-phosphate + uracil  (cytosol)
   Genes: ECFRIK1990_RS28180 or WP_000224877.1
   Rhea 22827; KEGG R02484; MetaNetX MNXR97818

49. guanosine-5-triphosphate,3-diphosphate diphosphatase, EC 3.6.1.40
   Guanosine 3-diphosphate 5-triphosphate + Water -> proton + hydrogenphosphate + Guanosine 3,5-bis(diphosphate)  (cytosol)
   Genes: WP_001295254.1 or ECFRIK1990_RS24890
   MetaNetX MNXR69191

50. guanosine-3,5-bis(diphosphate) 3-diphosphatase, EC 3.1.7.2
   Water + Guanosine 3,5-bis(diphosphate) -> GDP + Diphosphate  (cytosol)
   Genes: ECFRIK1990_RS23915 or ECFRIK1990_RS19230
   MetaNetX MNXR69771

51. Inosine hydrolase, EC 3.2.2.8
   Water + Inosine -> Hypoxanthine + D-ribose  (cytosol)
   Genes: ECFRIK1990_RS15820 or ECFRIK1990_RS00045
   MetaNetX MNXR69281

52. Nucleoside-Diphosphate Kinase (ATP:GDP), EC 2.7.4.6
   ATP + GDP <-> ADP + GTP  (cytosol)
   Genes: ECFRIK1990_RS17875 or WP_000963837.1
   Rhea 27689; KEGG R00330; MetaNetX MNXR96119

53. Nucleoside-Diphosphate Kinase (ATP:DIDP), EC 2.7.4.6
   ATP + dIDP <-> ADP + dITP(4-)  (cytosol)
   Genes: WP_000963837.1
   Rhea 30942; KEGG R03530; MetaNetX MNXR101934

54. ATP:nucleoside-phosphate phosphotransferase
   ATP + Nucleoside phosphate <-> ADP + Nucleoside diphosphate  (cytosol)
   Genes: ECFRIK1990_RS23905 or ECFRIK1990_RS26690 or WP_001301691.1

55. 5-Nucleotidase (dAMP), EC 3.1.3.5, 3.1.3.89
   dAMP(2-) + Water -> 2-deoxyadenosine + hydrogenphosphate  (cytosol)
   Genes: ECFRIK1990_RS02765
   Rhea 29374; KEGG R02088; MetaNetX MNXR102036

56. Deoxyadenosine Deaminase, EC 3.5.4.4
   2-deoxyadenosine + Water + proton -> Deoxyinosine + Ammonium  (cytosol)
   Genes: ECFRIK1990_RS11815 or WP_000567512.1
   Rhea 28193; KEGG R02556; MetaNetX MNXR97076

57. 5-Nucleotidase (AMP), EC 3.1.3.5
   AMP + Water -> Adenosine + hydrogenphosphate  (cytosol)
   Genes: ECFRIK1990_RS02765
   Rhea 29378; KEGG R00183; MetaNetX MNXR102037

58. Adenosine Kinase, EC 2.7.1.20, 2.7.1.74
   Adenosine + ATP -> ADP + AMP + proton  (cytosol)
   Genes: WP_001269520.1 or ECFRIK1990_RS00435
   Rhea 20827; KEGG R00185; MetaNetX MNXR95456

59. 5-Nucleotidase (dGMP), EC 3.1.3.5, 3.1.3.89
   dGMP + Water -> Deoxyguanosine + hydrogenphosphate  (cytosol)
   Genes: ECFRIK1990_RS02765
   Rhea 29382; KEGG R01968; MetaNetX MNXR102038

60. 3, 5-Cyclic-Nucleotide Phosphodiesterase, EC 3.1.4.17, 3.1.4.35
   3,5-cyclic GMP(1-) + Water -> GMP + proton  (cytosol)
   Genes: ECFRIK1990_RS20685
   Rhea 16960; KEGG R01234; MetaNetX MNXR100078

61. Guanylate Kinase (GMP:ATP), EC 2.7.4.8
   ATP + GMP <-> ADP + GDP  (cytosol)
   Genes: (WP_001301691.1 or ECFRIK1990_RS26690 or ECFRIK1990_RS23905) or (ECFRIK1990_RS26690 or WP_001301691.1 or ECFRIK1990_RS23905)
   Rhea 20783; KEGG R00332; MetaNetX MNXR100144

62. guanylate kinase (GMPdATP), EC 2.7.4.8
   dATP + GMP <-> dADP + GDP  (cytosol)
   Genes: ECFRIK1990_RS23905 or WP_001301691.1 or ECFRIK1990_RS26690
   MetaNetX MNXR69139

63. adenylate kinase (dATP)
   AMP + dATP <-> ADP + dADP  (cytosol)
   Genes: 1005478.3.514_17.peg

64. Nucleoside-Diphosphate Kinase (ATP:dADP), EC 2.7.4.6
   ATP + dADP <-> ADP + dATP  (cytosol)
   Genes: ECFRIK1990_RS17875 or WP_000963837.1
   Rhea 27677; KEGG R01137; MetaNetX MNXR101940

65. ATP:AMP Phosphotransferase Ec:2.7.4.11
   ATP + dAMP(2-) <-> ADP + dADP  (cytosol)
   Genes: ECFRIK1990_RS02735 or WP_001220233.1
   MetaNetX MNXR68634

66. GMP Reductase, EC 1.7.1.7
   GMP + 2 proton + Nicotinamide adenine dinucleotide phosphate - reduced -> IMP + Nicotinamide adenine dinucleotide phosphate + Ammonium  (cytosol)
   Genes: 1005478.3.82.peg
   Rhea 17188; KEGG R01134; MetaNetX MNXR100382

67. Adenylosuccinate Synthase, EC 6.3.4.4
   L-aspartate + GTP + IMP -> N6-(1,2-Dicarboxyethyl)-AMP + GDP + 2 proton + hydrogenphosphate  (cytosol)
   Genes: 1005478.3.4942.peg
   Rhea 15756; KEGG R01135; MetaNetX MNXR95495

68. IMP Dehydrogenase, EC 1.1.1.205
   Water + IMP + Nicotinamide adenine dinucleotide -> proton + Nicotinamide adenine dinucleotide - reduced + Xanthosine 5-phosphate  (cytosol)
   Genes: 1005478.3.3164_19.peg
   Rhea 11711; KEGG R01130; MetaNetX MNXR100830

69. GMP Synthase, EC 6.3.5.2
   ATP + L-glutamine + Water + Xanthosine 5-phosphate -> AMP + L-glutamate + GMP + 2 proton + Diphosphate  (cytosol)
   Genes: 1005478.3.3165_17.peg
   Rhea 11683; KEGG R01231; MetaNetX MNXR100384

70. 5-Nucleotidase (GMP), EC 3.1.3.5
   GMP + Water -> Guanosine + hydrogenphosphate  (cytosol)
   Genes: ECFRIK1990_RS02765
   Rhea 27717; KEGG R01227; MetaNetX MNXR100381

71. Guanosine ribohydrolase, EC 3.2.2.1
   Guanosine + Water -> Guanine + D-ribose  (cytosol)
   Genes: ECFRIK1990_RS15820 or ECFRIK1990_RS00045
   MetaNetX MNXR69180

72. guanosine kinase, EC 2.7.1.73
   ATP + Guanosine -> ADP + GMP + proton  (cytosol)
   Genes: ECFRIK1990_RS02750
   MetaNetX MNXR2817

73. Guanosine Aminohydrolase, EC 3.5.4.15
   Guanosine + Water + proton <-> Ammonium + xanthosine  (cytosol)
   Genes: ECFRIK1990_RS14770
   KEGG R02145; MetaNetX MNXR105466

74. Xanthosine hydrolase, EC 3.2.2.8
   Water + xanthosine -> D-ribose + Xanthine  (cytosol)
   Genes: ECFRIK1990_RS15820 or ECFRIK1990_RS00045
   MetaNetX MNXR70077

75. 5-Nucleotidase (XMP), EC 3.1.3.5
   Water + Xanthosine 5-phosphate -> hydrogenphosphate + xanthosine  (cytosol)
   Genes: ECFRIK1990_RS02765
   Rhea 28533; KEGG R02719; MetaNetX MNXR102029

76. Ribonucleoside-Diphosphate Reductase (ADP), EC 1.17.4.1
   ADP + Reduced thioredoxin -> dADP + Water + Oxidized thioredoxin  (cytosol)
   Genes: ECFRIK1990_RS16170 or (ECFRIK1990_RS18670 and ECFRIK1990_RS18660 and ECFRIK1990_RS18665) or ECFRIK1990_RS16165
   KEGG R02017; MetaNetX MNXR104060

77. Ribonucleoside-Diphosphate Reductase (GDP), EC 1.17.4.1
   GDP + Reduced thioredoxin -> dGDP + Water + Oxidized thioredoxin  (cytosol)
   Genes: ECFRIK1990_RS16170 or (ECFRIK1990_RS18665 and ECFRIK1990_RS18670 and ECFRIK1990_RS18660) or ECFRIK1990_RS16165
   KEGG R02019; MetaNetX MNXR104062

78. Ribonucleoside-Diphosphate Reductase (UDP), EC 1.17.4.1
   Reduced thioredoxin + UDP -> dUDP + Water + Oxidized thioredoxin  (cytosol)
   Genes: ECFRIK1990_RS16170 or (ECFRIK1990_RS18665 and ECFRIK1990_RS18660 and ECFRIK1990_RS18670) or ECFRIK1990_RS16165
   KEGG R02018; MetaNetX MNXR104066

79. ribonucleoside-triphosphate reductase (ATP), EC 1.17.4.2
   ATP + Reduced thioredoxin -> dATP + Water + Oxidized thioredoxin  (cytosol)
   Genes: ECFRIK1990_RS27430
   KEGG R02014; MetaNetX MNXR104070

80. ribonucleoside-triphosphate reductase (GTP), EC 1.17.4.2
   GTP + Reduced thioredoxin -> dGTP + Water + Oxidized thioredoxin  (cytosol)
   Genes: ECFRIK1990_RS27430
   KEGG R02020; MetaNetX MNXR104073

81. Sulfate Adenylyltransferase, EC 2.7.7.4
   ATP + proton + sulfate -> 5-adenylyl sulfate(2-) + Diphosphate  (cytosol)
   Genes: 1005478.3.3398_9.peg or 1005478.3.3399_10.peg
   KEGG R00529; MetaNetX MNXR104240

82. Adenylyl-Sulfate Kinase, EC 2.7.1.25
   5-adenylyl sulfate(2-) + ATP -> ADP + proton + Phosphoadenosine phosphosulfate  (cytosol)
   Genes: 1005478.3.3397.peg
   Rhea 24155; KEGG R00509; MetaNetX MNXR95159

83. Thymidine Kinase (ATP:Thymidine), EC 2.7.1.145, 2.7.1.21
   ATP + Thymidine -> ADP + dTMP + proton  (cytosol)
   Genes: (ECFRIK1990_RS08980 or WP_000068079.1) or WP_001173673.1
   KEGG R01567; MetaNetX MNXR104885

84. UMP Kinase, EC 2.7.4.14, 2.7.4.22, 2.7.4.4
   ATP + UMP <-> ADP + UDP  (cytosol)
   Genes: (WP_001220233.1 or ECFRIK1990_RS02735) or (ECFRIK1990_RS23905 or WP_001301691.1 or ECFRIK1990_RS26690)
   KEGG R00158; MetaNetX MNXR105118

85. ITPcytidine 5-phosphotransferase, EC 2.7.4.14
   Cytidine + ITP(3-) -> CMP + proton + IDP(3-)  (cytosol)
   Genes: (WP_000125016.1 or ECFRIK1990_RS05540) or (ECFRIK1990_RS19330 or WP_000808390.1)
   MetaNetX MNXR73711

86. Nucleoside-Diphosphate Kinase (ATP:IDP), EC 2.7.4.6
   ATP + IDP(3-) <-> ADP + ITP(3-)  (cytosol)
   Genes: ECFRIK1990_RS17875 or WP_000963837.1
   Rhea 30350; KEGG R00722; MetaNetX MNXR101941